Phosphatidylethanolamine Biosynthesis PE(22:6(4Z,7Z,10Z,13Z,16Z,19Z)/18:2(9Z,12Z)) (SMP0150868, PW152537)

Organism: Bos taurus
Category: Metabolite Pathway / Metabolic
Propagated by homology from SMP0015817

Summary
Phosphatidylethanolamines (PE) are a class of phospholipids that incorporate a phosphoric acid headgroup into a diacylglycerol backbone. They are the second most abundant phospholipid in eukaryotic cell membranes, and contrary to phosphatidylcholine, it is concentrated with phosphatidylserine in the cell membrane's inner leaflet. In Homo sapiens, there exist two phosphatidylethanolamine biosynthesis pathways. In the visualization, all enzymes that are dark green in colour are membrane-localized. The first pathway synthesizes phosphatidylethanolamine from ethanolamine via the Kennedy pathway. First, the cytosol-localized enzyme choline/ethanolamine kinase catalyzes the conversion of choline into phosphocholine. Second, choline-phosphate cytidylyltransferase, localized to the endoplasmic reticulum membrane, catalyzes the conversion of phosphocholine to CDP-choline. Last, choline/ethanolaminephosphotransferase catalyzes phosphatidylcholine biosynthesis from CDP-choline. It requires either magnesium or manganese ions as cofactors. Phosphatidylethanolamine is also synthesized from phosphatidylserine at the mitochondrial inner membrane by phosphatidylserine decarboxylase. Phosphatidylserine, itself, is synthesized using a base-exchange reaction with phosphatidylcholine. This reaction is catalyzed by phosphatidylserine synthase which is located in the endoplasmic reticulum membrane.

Proteins
Ethanolamine-phosphate cytidylyltransferase (PCYT2, Q5EA75)

Metabolites
Adenosine diphosphate; Adenosine triphosphate; Carbon dioxide; CDP-ethanolamine; Choline; Cytidine monophosphate; Cytidine triphosphate; DG(22:6(4Z,7Z,10Z,13Z,16Z,19Z)/18:2(9Z,12Z)/0:0); Ethanolamine; Hydrogen Ion; L-Serine; O-Phosphoethanolamine; PC(22:6(4Z,7Z,10Z,13Z,16Z,19Z)/18:2(9Z,12Z)); PE(22:6(4Z,7Z,10Z,13Z,16Z,19Z)/18:2(9Z,12Z)); Phosphatidylcholine; PS(22:6(4Z,7Z,10Z,13Z,16Z,19Z)/18:2(9Z,12Z)); Pyrophosphate

Reactions among these elements
1. Ethanolamine + Adenosine triphosphate => O-Phosphoethanolamine + Adenosine diphosphate + Hydrogen Ion; enzyme: Choline/ethanolamine kinase
2. Cytidine triphosphate + O-Phosphoethanolamine => Pyrophosphate + CDP-ethanolamine; enzyme: Ethanolamine-phosphate cytidylyltransferase (PCYT2)
3. CDP-ethanolamine + DG(22:6(4Z,7Z,10Z,13Z,16Z,19Z)/18:2(9Z,12Z)/0:0) => Cytidine monophosphate + PE(22:6(4Z,7Z,10Z,13Z,16Z,19Z)/18:2(9Z,12Z)); enzyme: Choline/ethanolaminephosphotransferase
4. PC(22:6(4Z,7Z,10Z,13Z,16Z,19Z)/18:2(9Z,12Z)) + L-Serine => Choline + PS(22:6(4Z,7Z,10Z,13Z,16Z,19Z)/18:2(9Z,12Z)); enzyme: Phosphatidylserine synthase
5. PS(22:6(4Z,7Z,10Z,13Z,16Z,19Z)/18:2(9Z,12Z)) => PE(22:6(4Z,7Z,10Z,13Z,16Z,19Z)/18:2(9Z,12Z)) + Carbon dioxide; enzyme: Phosphatidylserine decarboxylase

References
PMID 19393038, PMID 16305752, PMID 6859873